One subsystem of Tepidimicrobiaceae_MAG_06__testmultiplegenomes_RAST_fbamodel_SEED_model (TheMEMOLab/SalmonMicrobialGenomeAtlas_SMGA), a genome-scale metabolic model of an organism or community that the file does not name: 14 reactions and 18 genes.
The model file names no subsystems; reactions are grouped by the subsystem or pathway that their identifiers have in BiGG, VMH, KEGG or MetaCyc, so a group may be only a fragment of its pathway.

1. Acetyl-CoA:L-glutamate N-acetyltransferase, EC 2.3.1.1
   Acetyl-CoA + L-Glutamate → CoA + H+ + N-Acetyl-L-glutamate  (cytosol_0)
   Genes: Tepidimicrobiaceae_MAG_06__testmultiplegenomes.RAST.CDS.1778 or Tepidimicrobiaceae_MAG_06__testmultiplegenomes.RAST.CDS.1775 or Tepidimicrobiaceae_MAG_06__testmultiplegenomes.RAST.CDS.1562

2. Creatinine iminohydrolase, EC 3.5.4.1, 3.5.4.21
   H2O + H+ + Creatinine ⇌ NH3 + N-Methylhydantoin  (cytosol_0)
   Genes: Tepidimicrobiaceae_MAG_06__testmultiplegenomes.RAST.CDS.975 or Tepidimicrobiaceae_MAG_06__testmultiplegenomes.RAST.CDS.974

3. L-glutamate 5-semialdehyde dehydratase (spontaneous)
   L-Glutamate5-semialdehyde → H2O + H+ + 1-Pyrroline-5-carboxylate  (cytosol_0)
   Genes: unknown gene

4. L-Proline:NADP+ 5-oxidoreductase, EC 1.5.1.2
   NADP + L-Proline ⇌ NADPH + 2 H+ + 1-Pyrroline-5-carboxylate  (cytosol_0)
   Genes: Tepidimicrobiaceae_MAG_06__testmultiplegenomes.RAST.CDS.31

5. L-Proline:NAD+ 5-oxidoreductase, EC 1.5.1.2
   NAD + L-Proline ⇌ NADH + 2 H+ + 1-Pyrroline-5-carboxylate  (cytosol_0)
   Genes: Tepidimicrobiaceae_MAG_06__testmultiplegenomes.RAST.CDS.31

6. L-Arginine iminohydrolase, EC 3.5.3.6
   H2O + L-Arginine → NH3 + Citrulline  (cytosol_0)
   Genes: Tepidimicrobiaceae_MAG_06__testmultiplegenomes.RAST.CDS.168

7. N-acetyl-L-citrulline amidohydrolase, EC 3.5.1.16
   H2O + N-Acetyl-L-citrulline ⇌ Acetate + Citrulline  (cytosol_0)
   Genes: Tepidimicrobiaceae_MAG_06__testmultiplegenomes.RAST.CDS.355

8. N2-Acetyl-L-ornithine amidohydrolase, EC 3.5.1.14, 3.5.1.16
   H2O + N-Acetylornithine ⇌ Acetate + Ornithine  (cytosol_0)
   Genes: Tepidimicrobiaceae_MAG_06__testmultiplegenomes.RAST.CDS.355

9. L ornithine ammonia lyase cyclizing L proline forming, EC 4.3.1.12
   Ornithine → NH3 + L-Proline  (cytosol_0)
   Genes: Tepidimicrobiaceae_MAG_06__testmultiplegenomes.RAST.CDS.1493

10. proline racemase, EC 5.1.1.4
   L-Proline ⇌ D-Proline  (cytosol_0)
   Genes: Tepidimicrobiaceae_MAG_06__testmultiplegenomes.RAST.CDS.1637

11. 5-Aminopentanoate:lipoate oxidoreductase (cyclizing), EC 1.21.4.1, 1.4.1.12
   5-Aminopentanoate + Lipoate ⇌ D-Proline + Dihydrolipoate  (cytosol_0)
   Genes: (Tepidimicrobiaceae_MAG_06__testmultiplegenomes.RAST.CDS.1641 or Tepidimicrobiaceae_MAG_06__testmultiplegenomes.RAST.CDS.1640) or (Tepidimicrobiaceae_MAG_06__testmultiplegenomes.RAST.CDS.1639 or Tepidimicrobiaceae_MAG_06__testmultiplegenomes.RAST.CDS.1638 or Tepidimicrobiaceae_MAG_06__testmultiplegenomes.RAST.CDS.1643) or (Tepidimicrobiaceae_MAG_06__testmultiplegenomes.RAST.CDS.1643 or Tepidimicrobiaceae_MAG_06__testmultiplegenomes.RAST.CDS.1639 or Tepidimicrobiaceae_MAG_06__testmultiplegenomes.RAST.CDS.1638)

12. L arginine carboxy lyase agmatine forming, EC 4.1.1.19
   L-Arginine + H+ → CO2 + Agmatine  (cytosol_0)
   Genes: Tepidimicrobiaceae_MAG_06__testmultiplegenomes.RAST.CDS.1326

13. Agmatine amidinohydrolase, EC 3.5.3.11
   H2O + Agmatine → Urea + Putrescine  (cytosol_0)
   Genes: Tepidimicrobiaceae_MAG_06__testmultiplegenomes.RAST.CDS.1937

14. L-Arginine amidinohydrolase, EC 3.5.3.1
   H2O + L-Arginine → Ornithine + Urea  (cytosol_0)
   Genes: Tepidimicrobiaceae_MAG_06__testmultiplegenomes.RAST.CDS.1697

Genes: Tepidimicrobiaceae_MAG_06__testmultiplegenomes.RAST.CDS.1778, Tepidimicrobiaceae_MAG_06__testmultiplegenomes.RAST.CDS.1775, Tepidimicrobiaceae_MAG_06__testmultiplegenomes.RAST.CDS.1562, Tepidimicrobiaceae_MAG_06__testmultiplegenomes.RAST.CDS.975, Tepidimicrobiaceae_MAG_06__testmultiplegenomes.RAST.CDS.974, Tepidimicrobiaceae_MAG_06__testmultiplegenomes.RAST.CDS.168, Tepidimicrobiaceae_MAG_06__testmultiplegenomes.RAST.CDS.1493, Tepidimicrobiaceae_MAG_06__testmultiplegenomes.RAST.CDS.1326, Tepidimicrobiaceae_MAG_06__testmultiplegenomes.RAST.CDS.1697, Tepidimicrobiaceae_MAG_06__testmultiplegenomes.RAST.CDS.31, Tepidimicrobiaceae_MAG_06__testmultiplegenomes.RAST.CDS.355, Tepidimicrobiaceae_MAG_06__testmultiplegenomes.RAST.CDS.1937, Tepidimicrobiaceae_MAG_06__testmultiplegenomes.RAST.CDS.1641, Tepidimicrobiaceae_MAG_06__testmultiplegenomes.RAST.CDS.1640, Tepidimicrobiaceae_MAG_06__testmultiplegenomes.RAST.CDS.1639, Tepidimicrobiaceae_MAG_06__testmultiplegenomes.RAST.CDS.1638, Tepidimicrobiaceae_MAG_06__testmultiplegenomes.RAST.CDS.1643, Tepidimicrobiaceae_MAG_06__testmultiplegenomes.RAST.CDS.1637

Subsystem: Arginine and proline metabolism